Thiamine metabolism in Mycobacterium tuberculosis H37Rv
Subsystem of Path2Models BMID000000140663, a genome-scale metabolic model of Mycobacterium tuberculosis H37Rv. It holds 9 reactions and 9 genes.
The model assigns no subsystems; reactions are grouped by the KEGG pathway of their KEGG reaction, so a group may be only a fragment of its pathway. Arrows are two-way because the pipeline did not curate directions.

- 2-iminoacetate <=> glycine in the intracellular. glycine oxidase (EC 1.4.3.19), encoded by thiO [Rv0415]. KEGG R07463.
- L-cysteine zwitterion + [Enzyme]-cysteine <=> L-alanine zwitterion + [Enzyme]-S-sulfanylcysteine in the intracellular. L-cysteine:[ThiI] sulfurtransferase (EC 2.8.1.7), encoded by csd [Rv1464] or iscS [Rv3025c]. KEGG R07460.
- 2-Methyl-4-amino-5-hydroxymethylpyrimidine diphosphate + ADP <=> ATP + 4-amino-2-methyl-5-phosphonatomethylpyrimidine(2-) in the intracellular. ATP:4-amino-2-methyl-5-phosphomethylpyrimidine phosphotransferase (EC 2.7.4.7), encoded by thiD [Rv0422c]. KEGG R04509.
- H(+) + ADP + 4-amino-2-methyl-5-phosphonatomethylpyrimidine(2-) <=> ATP + 4-amino-5-hydroxymethyl-2-methylpyrimidine in the intracellular. ATP:4-amino-5-hydroxymethyl-2-methylpyrimidine 5-phosphotransferase (EC 2.7.1.49), encoded by thiD [Rv0422c]. KEGG R03471.
- 4-amino-5-hydroxymethyl-2-methylpyrimidine <=> 5-amino-1-(5-phosphonato-D-ribosyl)imidazol-3-ium in the intracellular. R03472, encoded by thiC [Rv0423c]. KEGG R03472.
- H(+) + 2-Methyl-4-amino-5-hydroxymethylpyrimidine diphosphate + 4-methyl-5-(2-phosphonatooxyethyl)thiazole(2-) <=> diphosphate(3-) + thiamine(1+) monophosphate(2-) in the intracellular. 2-methyl-4-amino-5-hydroxymethylpyrimidine-diphosphate:4-methyl-5-(2-phosphoethyl)-thiazole 2-methyl-4-aminopyridine-5-methenyltransferase (EC 2.5.1.3), encoded by thiE [Rv0414c]. KEGG R03223.
- ATP + thiamine(1+) monophosphate(2-) <=> ADP + Thiamine diphosphate in the intracellular. ATP:thiamin-phosphate phosphotransferase (EC 2.7.4.16), encoded by thiL [Rv2977c]. KEGG R00617.
- H2O + Thiamine diphosphate <=> H(+) + thiamine(1+) monophosphate(2-) + phosphate in the intracellular. Thiamin diphosphate phosphohydrolase (EC 3.6.1.15), encoded by thiL [Rv2977c]. KEGG R00615.
- H(+) + pyruvate + D-glyceraldehyde 3-phosphate <=> CO(2) + 1-deoxy-D-xylulose 5-phosphate(2-) in the intracellular. 1-Deoxy-D-xylulose-5-phosphate pyruvate-lyase (carboxylating) (EC 2.2.1.7), encoded by dxs1 [Rv2682c] or dxs2 [Rv3379c]. KEGG R05636.